Lipid Metabolism in an organism or community that the file does not name
Subsystem of SRR9205718.asm1 (Gibbons-Lab/2021_microbiome_course_data), a genome-scale metabolic model of an organism or community that the file does not name. It holds 11 reactions and 8 genes.
The model file names no subsystems; reactions are grouped by the subsystem or pathway that their identifiers have in BiGG, VMH, KEGG or MetaCyc, so a group may be only a fragment of its pathway.

1. 3-Methyl-2-oxopentanoate:lipoamide oxidoreductase(decarboxylating and acceptor-2-methylpropanoylating), EC 1.2.4.4
   (S)-3-Methyl-2-oxopentanoate + H+ + Lipoamide => S-(2-Methylbutanoyl)-dihydrolipoamide + CO2  (cytosol)
   Genes: k141_23_32

2. S-2-methylbutanoyl-CoA enzyme N6-dihydrolipoyllysine
   S-(2-Methylbutanoyl)-dihydrolipoamide + CoA <=> 2-Methylbutanoyl-CoA + Dihydrolipoamide  (cytosol)
   Genes: k141_23_31

3. 2-methylpropanoyl-CoA enzyme N6-dihydrolipoyllysine
   Dihydrolipoamide + Isobutyryl-CoA <=> S-(2-Methylpropanoyl)-dihydrolipoamide + CoA + H+  (cytosol)
   Genes: k141_23_31

4. Alkaline phosphatase
   Dihydroxyacetone phosphate + H2O => Dihydroxyacetone + Phosphate  (cytosol)
   Genes: k141_67_212

5. BKDA2
   3-Methyl-2-oxobutanoate + Lipoamide => S-(2-Methylpropanoyl)-dihydrolipoamide + CO2  (cytosol)
   Genes: k141_23_32

6. Glycerate kinase
   ATP + (R)-Glycerate => 3-Phospho-D-glycerate + ADP + H+  (cytosol)
   Genes: k141_16_369

7. Glycerophosphodiester phosphodiesterase (Glycerophosphocholine)
   Sn-Glycero-3-phosphocholine + H2O => Choline + Glycerol 3-phosphate + H+  (extracellular space)
   Genes: k141_57_22 or k141_67_180 or k141_67_64

8. Glycerophosphodiester phosphodiesterase (Glycerophosphoethanolamine)
   Glycerophosphoglycerol + H2O => Glycerol 3-phosphate + Glycerol + H+  (extracellular space)
   Genes: k141_57_22 or k141_67_180 or k141_67_64

9. Glycerophosphodiester phosphodiesterase (Glycerophosphoserine)
   Glycerophosphoserine + H2O => Glycerol 3-phosphate + H+ + L-Serine  (extracellular space)
   Genes: k141_57_22 or k141_67_180 or k141_67_64

10. Glycerophosphodiester phosphodiesterase (Glycerophosphoglycerol)
   Glycerophosphoglycerol [extracellular space] + H2O [cytosol] => Glycerol 3-phosphate [cytosol] + Glycerol [cytosol] + H+ [cytosol]
   Genes: k141_57_22 or k141_67_180 or k141_67_64

11. NAD diphosphatase, peroxisomal
   H2O + NAD+ <=> AMP + NMN + 2 H+  (cytosol)
   Genes: k141_131_5

Genes: k141_23_32, k141_67_212, k141_23_31, k141_16_369, k141_57_22, k141_67_180, k141_67_64, k141_131_5